Pathway: Other glycan degradation - Stenotrophomonas sp. MYb57
KEGG pathway stem00511
Organism: Stenotrophomonas sp. MYb57 (Prokaryotes > Bacteria > other Gammaproteobacteria > Stenotrophomonas)
Derived from the reference map by orthology, which does not show that the pathway is active here.
Class: Metabolism > Glycan biosynthesis and metabolism

Genes
  CLM74_18025: beta-hexosaminidase [K12373; EC 3.2.1.52]
  CLM74_10000: beta-mannosidase [K01192; EC 3.2.1.25]
  CLM74_09940: N(4)-(beta-N-acetylglucosaminyl)-L-asparaginase [K01444; EC 3.5.1.26]
